Path2Models BMID000000142271: Galactose metabolism
Organism: Bartonella vinsonii subsp. berkhoffii (strain Winnie)
1 reaction and 1 gene.
The model assigns no subsystems; reactions are grouped by the KEGG pathway of their KEGG reaction, so a group may be only a fragment of its pathway. Arrows are two-way because the pipeline did not curate directions.

- alpha-D-glucose 6-phosphate(2-) <=> alpha-D-glucose 1-phosphate(2-) in the intracellular. alpha-D-Glucose 1-phosphate 1,6-phosphomutase (EC 5.4.2.10, 5.4.2.2, 5.4.2.5, 5.4.2.6, 5.4.2.8), encoded by BVwin_12450.